# Cardiolipin Biosynthesis CL(18:1(9Z)/22:5(7Z,10Z,13Z,16Z,19Z)/16:0/16:0) (SMP0293543)

Organism: Mus musculus
Category: Metabolite Pathway / Metabolic

## Description
Cardiolipin (CL) is an important component of the inner mitochondrial membrane where it constitutes about 20% of the total lipid composition. It is essential for the optimal function of numerous enzymes that are involved in mitochondrial energy metabolism (Wikipedia). Cardiolipin biosynthesis occurs mainly in the mitochondria, but there also exists an alternative synthesis route for CDP-diacylglycerol that takes place in the endoplasmic reticulum. This second route may supplement this pathway. All membrane-localized enzymes are coloured dark green in the image. First, dihydroxyacetone phosphate (or glycerone phosphate) from glycolysis is used by the cytosolic enzyme glycerol-3-phosphate dehydrogenase [NAD(+)] to synthesize sn-glycerol 3-phosphate. Second, the mitochondrial outer membrane enzyme glycerol-3-phosphate acyltransferase esterifies an acyl-group to the sn-1 position of sn-glycerol 3-phosphate to form 1-acyl-sn-glycerol 3-phosphate (lysophosphatidic acid or LPA). Third, the enzyme 1-acyl-sn-glycerol-3-phosphate acyltransferase converts LPA into phosphatidic acid (PA or 1,2-diacyl-sn-glycerol 3-phosphate) by esterifying an acyl-group to the sn-2 position of the glycerol backbone. PA is then transferred to the inner mitochondrial membrane to continue cardiolipin synthesis. Fourth, magnesium-dependent phosphatidate cytidylyltransferase catalyzes the conversion of PA into CDP-diacylglycerol. Fifth, CDP-diacylglycerol--glycerol-3-phosphate 3-phosphatidyltransferase synthesizes phosphatidylglycerophosphate (PGP). Sixth, phosphatidylglycerophosphatase and protein-tyrosine phosphatase dephosphorylates PGP to form phosphatidylglycerol (PG). Last, cardiolipin synthase catalyzes the synthesis of cardiolipin by transferring a phosphatidyl group from a second CDP-diacylglycerol to PG. It requires a divalent metal cation cofactor.

## References
PMID 3027100, PMID 3755721, PMID 3015943, PMID 1721057, PMID 16682971, PMID 16141072